CFT073 (PaulineGHG/aucomana): cardiolipin biosynthesis I
Organism: an organism or community that the file does not name
3 reactions and 7 genes.

1. CDP-diacylglycerol--glycerol-3-phosphate 3-phosphatidyltransferase (PHOSPHAGLYPSYN-RXN)
   a CDP-diacylglycerol + sn-glycerol 3-phosphate -> CMP + 1-(3-sn-phosphatidyl)-sn-glycerol 3-phosphate + H+  (cytosol)
   Genes: (c2159) or (c1834) or (c2325)

2. Phosphatidylglycerophosphatase A (PGPPHOSPHA-RXN)
   1-(3-sn-phosphatidyl)-sn-glycerol 3-phosphate + H2O -> an L-1-phosphatidyl-sn-glycerol + phosphate  (cytosol)
   Genes: (c1747) or (c0529) or (c2711)

3. CARDIOLIPSYN-RXN
   2 an L-1-phosphatidyl-sn-glycerol -> a cardiolipin + glycerol  (cytosol)
   Genes: c1713